TRUNC_100 (petemeng/metagenomics-best-practices): S-adenosyl-L-methionine cycle II
Organism: an organism or community that the file does not name
6 reactions and 4 genes.

1. S-Adenosyl-L-homocysteine hydrolase, EC 3.13.2.1
   H2O + S-Adenosyl-homocysteine ⇌ Adenosine + Homocysteine  (cytosol)
   Genes: TRUNC_100__k141_21507_50

2. 5-Methyltetrahydropteroyltri-L-glutamate:L-homocysteine S-methyltransferase, EC 2.1.1.14
   Homocysteine + 5-Methyltetrahydropteroyltri-L-glutamate → L-Methionine + Tetrahydropteroyltri-L-glutamate  (cytosol)
   Genes: TRUNC_100__k141_50134_87

3. ATP:L-methionine S-adenosyltransferase, EC 2.5.1.6
   H2O + ATP + L-Methionine → H+ + Phosphate + PPi + S-Adenosyl-L-methionine  (cytosol)
   Genes: TRUNC_100__k141_21507_51

4. 5-methyltetrahydropteroyltri-L-glutamate:L-selenohomocysteine Se-methyltransferase, EC 2.1.1.13
   5-Methyltetrahydropteroyltri-L-glutamate + Selenohomocysteine ⇌ Tetrahydropteroyltri-L-glutamate + Selenomethionine  (cytosol)
   Genes: TRUNC_100__k141_50134_87 or TRUNC_100__k141_52675_37

5. ATP:L-selenomethione S-adenosyltransferase, EC 2.5.1.6
   H2O + ATP + Selenomethionine → H+ + Phosphate + PPi + Se-Adenosylselenomethionine  (cytosol)
   Genes: TRUNC_100__k141_21507_51

6. Se-Adenosylselenohomocysteine hydrolase, EC 3.13.2.1
   H2O + Se-Adenosylselenohomocysteine ⇌ Adenosine + Selenohomocysteine  (cytosol)
   Genes: TRUNC_100__k141_21507_50

Genes: TRUNC_100__k141_21507_51, TRUNC_100__k141_21507_50, TRUNC_100__k141_50134_87, TRUNC_100__k141_52675_37